Glycine, serine and threonine metabolism in Bacteroides intestinalis
Subsystem of 329854.497 (emmamglass/ProbioticsAndWomensHealth), a genome-scale metabolic model of Bacteroides intestinalis. It holds 26 reactions and 35 genes.
The model file names no subsystems; reactions are grouped by the subsystem or pathway that their identifiers have in BiGG, VMH, KEGG or MetaCyc, so a group may be only a fragment of its pathway.
The model names genes by KEGG entries, such as pcat:Pcatena_05720. These are probably homologs, not this organism's own genes.

1. L-O-Phosphoserine phosphohydrolase (rxn30983_c), EC 3.1.3.3
   phosphoserine + H2O → L-Serine + Phosphate  (cytosol)
   Genes: pcat:Pcatena_05720 or bis:DXK01_016080

2. 5,10-Methylenetetrahydrofolate:glycine hydroxymethyltransferase (rxn38130_c), EC 2.1.2.1
   L-Serine + Tetrahydrofolate ⇌ H2O + Glycine + 5-10-Methylenetetrahydrofolate  (cytosol)
   Genes: bis:DXK01_016785 or aji:C0Z10_10315

3. Rxn0-5234.M.Chlamyexp.L-Allo-Threonine (rxn38981_c), EC 4.1.2.48, 4.1.2.49, 4.1.2.5
   L-Allothreonine ⇌ Glycine + Acetaldehyde  (cytosol)
   Genes: bis:DXK01_021400

4. Threonine Aldolase (rxn35214_c), EC 4.1.2.5
   L-Threonine ⇌ Glycine + Acetaldehyde  (cytosol)
   Genes: bis:DXK01_021400

5. Glycine-Cleavage Complex (Lipoylprotein), Mitochondrial (rxn30384_c), EC 1.4.4.2
   Lipoylprotein + Glycine + H+ ⇌ S-Aminomethyldihydrolipoylprotein + CO2  (cytosol)
   Genes: bis:DXK01_018170

6. S-Aminomethyldihydrolipoylprotein:(6S)-Tetrahydrofolate Aminomethyltransferase (Ammonia-Forming) (rxn06600_c), EC 2.1.2.10
   Tetrahydrofolate + S-Aminomethyldihydrolipoylprotein ⇌ Dihydrolipolprotein + NH3 + 5-10-Methylenetetrahydrofolate  (cytosol)
   Genes: bis:DXK01_011305

7. dihydrolipoylprotein:NAD+ oxidoreductase (rxn30386_c), EC 1.8.1.4
   NAD + Dihydrolipolprotein ⇌ NADH + H+ + Lipoylprotein  (cytosol)
   Genes: bis:DXK01_008440 or mpe:MYPE5110 or bis:DXK01_005105

8. Acetyl-Coa:Glycine C-Acetyltransferase (rxn35211_c), EC 2.3.1.29
   Acetyl-CoA + Glycine ⇌ CoA + L-2-Amino-acetoacetate  (cytosol)
   Genes: bis:DXK01_014050

9. L-Threonine:NAD+ oxidoreductase (rxn33043_c), EC 1.1.1.103
   NAD + L-Threonine ⇌ L-2-Amino-acetoacetate + NADH + H+  (cytosol)
   Genes: als:DJ013_18015

10. Tryptophan Synthase (rxn33994_c), EC 4.2.1.20
   L-Serine + Indoleglycerol phosphate ⇌ H2O + L-Tryptophan + Glyceraldehyde3-phosphate  (cytosol)
   Genes: bis:DXK01_015320 or bis:DXK01_015350 or bis:DXK01_012755

11. L-Serine Ammonia-Lyase (rxn32961_c), EC 4.2.1.13, 4.3.1.17, 4.3.1.19
   L-Serine → NH3 + Pyruvate  (cytosol)
   Genes: bis:DXK01_012870

12. Cdp-Diacylglycerol:L-Serine 3-Phosphatidyltransferase (rxn06044_c), EC 2.7.8.8
   L-Serine + CDP-diacylglycerol ⇌ CMP + H+ + ps_BS  (cytosol)
   Genes: bcel:BcellWH2_03848

13. ATP:L-homoserine O-phosphotransferase (rxn38153_c), EC 2.7.1.39
   L-Homoserine + ATP → O-Phospho-L-homoserine + ADP + H+  (cytosol)
   Genes: hsw:Hsw_PA0101

14. O-Phospho-L-homoserine phospho-lyase (adding water) (rxn31088_c), EC 4.2.3.1, 4.2.99.2
   H2O + O-Phospho-L-homoserine → Phosphate + L-Threonine  (cytosol)
   Genes: bis:DXK01_008545

15. Aspartate Kinase (rxn27724_c), EC 2.7.2.4
   L-Aspartate + ATP ⇌ 4-Phospho-L-aspartate + ADP  (cytosol)
   Genes: bis:DXK01_014030 or bis:DXK01_001880 or bis:DXK01_008535

16. Aspartate-Semialdehyde Dehydrogenase (rxn33374_c), EC 1.2.1.11
   NADPH + H+ + 4-Phospho-L-aspartate ⇌ L-Aspartate4-semialdehyde + NADP + Phosphate  (cytosol)
   Genes: kci:CKCE_0405 or bcel:BcellWH2_02222

17. L-2,4-diaminobutyrate:2-oxoglutarate 4-aminotransferase (rxn04786_c), EC 2.6.1.-, 2.6.1.76
   L-Glutamate + L-Aspartate4-semialdehyde ⇌ 2-Oxoglutarate + L-2,4-Diaminobutyrate  (cytosol)
   Genes: bps:BPSS1635

18. 3Php Transaminase (rxn20630_c), EC 2.6.1.52
   2-Oxoglutarate + phosphoserine ⇌ L-Glutamate + 3-Phosphonooxypyruvate  (cytosol)
   Genes: bis:DXK01_018290

19. Phosphoglycerate Dehydrogenase (rxn31801_c), EC 1.1.1.95
   NAD + 3-Phosphoglycerate ⇌ 3-Phosphonooxypyruvate + NADH + H+  (cytosol)
   Genes: lmay:DPV73_16030 or bis:DXK01_018285

20. N2-acetyl-L-2,4-diaminobutanoate amidohydrolase (rxn16642_c), EC 3.5.1.-, 3.5.1.125
   (2S)-2-acetamido-4-aminobutanoate + H2O ⇌ L-2,4-Diaminobutyrate + Acetate  (cytosol)
   Genes: daa:AKL17_0185

21. L-2,4-diaminobutyrate acetyltransferase (rxn04787_c), EC 2.3.1.178
   Acetyl-CoA + L-2,4-Diaminobutyrate → N-gamma-Acetyldiaminobutyrate + CoA + H+  (cytosol)
   Genes: pig:EGT29_07175

22. Homoserine Dehydrogenase (rxn27933_c), EC 1.1.1.3
   NAD + L-Homoserine ⇌ NADH + H+ + L-Aspartate4-semialdehyde  (cytosol)
   Genes: bis:DXK01_008535

23. Homoserine Dehydrogenase (rxn27932_c), EC 1.1.1.3
   NADP + L-Homoserine ⇌ NADPH + H+ + L-Aspartate4-semialdehyde  (cytosol)
   Genes: bis:DXK01_008535

24. Creatine amidinohydrolase (rxn01142_c), EC 3.5.3.3
   Creatine + H2O → Urea + Sarcosine  (cytosol)
   Genes: ckp:ckrop_1220 or brv:CFK39_04640

25. R09800 (rxn16641_c), EC 3.5.4.44
   Ectoine + H2O ⇌ (2S)-2-acetamido-4-aminobutanoate  (cytosol)
   Genes: suam:BOO69_15095

26. D-Glycerate Dehydrogenase (rxn27943_c), EC 1.1.1.26, 1.1.1.29, 1.1.1.81
   NAD + Glycerate ⇌ Hydroxypyruvate + NADH + H+  (cytosol)
   Genes: bis:DXK01_018250 or bis:DXK01_018390